Tryptophan metabolism - Psychromonas sp. GE-S-Ul-11
KEGG pathway psys00380
Organism: Psychromonas sp. GE-S-Ul-11 (Prokaryotes > Bacteria > other Gammaproteobacteria > Psychromonas)
Derived from the reference map by orthology, which does not show that the pathway is active here.
Only part of this genome's gene assignments is listed here.
Class: Metabolism > Amino acid metabolism

[Reactions]
  2-Oxoadipate => Glutaryl-CoA. 2-Oxoadipate + CoA + NAD+ <=> Glutaryl-CoA + CO2 + NADH + H+ (R01933, EC 1.2.1.-). Catalysed by dihydrolipoyl dehydrogenase: lpdA (ACJ3XG_04455).
